blankName (saracardoso/Metabolic_Models): Protein degradation
Organism: Homo sapiens
35 reactions and 21 genes.

- albumin + 608 ATP + 1216 H2O → 608 ADP + 63 alanine + 27 arginine + 17 asparagine + 36 aspartate + 35 cysteine + 62 glutamate + 20 glutamine + 13 glycine + 619 H+ + 16 histidine + 9 isoleucine + 64 leucine + 60 lysine + 7 methionine + 35 phenylalanine + 608 Pi + 24 proline + 28 serine + 29 threonine + 2 tryptophan + 19 tyrosine + 43 valine in the cytosol. MAR05258, encoded by ALB. Closed in the default model.
- albumin [lysosome] + 608 ATP [lysosome] + 1216 H2O [lysosome] → 608 ADP [lysosome] + 63 alanine [lysosome] + 27 arginine [lysosome] + 17 asparagine [lysosome] + 36 aspartate [lysosome] + 35 cysteine [lysosome] + 62 glutamate [lysosome] + 20 glutamine [lysosome] + 13 glycine [lysosome] + 619 H+ [cytosol] + 16 histidine [lysosome] + 9 isoleucine [lysosome] + 64 leucine [lysosome] + 60 lysine [lysosome] + 7 methionine [lysosome] + 35 phenylalanine [lysosome] + 608 Pi [lysosome] + 24 proline [lysosome] + 28 serine [lysosome] + 29 threonine [lysosome] + 2 tryptophan [lysosome] + 19 tyrosine [lysosome] + 43 valine [lysosome]. MAR05259, encoded by CTSA or CTSG or LGMN or CTSZ or CTSH or CTSC or CTSD or NAPSA or CTSL or CTSV or CTSK or CTSS or CTSB or TPP1 or CTSW or CTSF or CTSE or CTSO. Closed in the default model.
- antichymotrypsin + 422 ATP + 844 H2O → 422 ADP + 34 alanine + 16 arginine + 19 asparagine + 25 aspartate + 3 cysteine + 29 glutamate + 17 glutamine + 16 glycine + 434 H+ + 9 histidine + 20 isoleucine + 59 leucine + 26 lysine + 14 methionine + 25 phenylalanine + 422 Pi + 16 proline + 30 serine + 29 threonine + 3 tryptophan + 9 tyrosine + 24 valine in the cytosol. MAR05260, no gene assigned. Closed in the default model.
- antichymotrypsin + 422 ATP + 844 H2O → 422 ADP + 34 alanine + 16 arginine + 19 asparagine + 25 aspartate + 3 cysteine + 29 glutamate + 17 glutamine + 16 glycine + 434 H+ + 9 histidine + 20 isoleucine + 59 leucine + 26 lysine + 14 methionine + 25 phenylalanine + 422 Pi + 16 proline + 30 serine + 29 threonine + 3 tryptophan + 9 tyrosine + 24 valine in the lysosome. MAR05261, encoded by CTSA or CTSG or LGMN or CTSZ or CTSH or CTSC or CTSD or NAPSA or CTSL or CTSV or CTSK or CTSS or CTSB or TPP1 or CTSW or CTSF or CTSE or CTSO. Closed in the default model.
- antitrypsin + 417 ATP + 834 H2O → 417 ADP + 26 alanine + 7 arginine + 19 asparagine + 24 aspartate + 3 cysteine + 32 glutamate + 18 glutamine + 24 glycine + 432 H+ + 13 histidine + 20 isoleucine + 51 leucine + 34 lysine + 10 methionine + 27 phenylalanine + 417 Pi + 19 proline + 25 serine + 30 threonine + 3 tryptophan + 6 tyrosine + 27 valine in the cytosol. MAR05262, no gene assigned. Closed in the default model.
- antitrypsin + 417 ATP + 834 H2O → 417 ADP + 26 alanine + 7 arginine + 19 asparagine + 24 aspartate + 3 cysteine + 32 glutamate + 18 glutamine + 24 glycine + 432 H+ + 13 histidine + 20 isoleucine + 51 leucine + 34 lysine + 10 methionine + 27 phenylalanine + 417 Pi + 19 proline + 25 serine + 30 threonine + 3 tryptophan + 6 tyrosine + 27 valine in the lysosome. MAR05263, encoded by CTSA or CTSG or LGMN or CTSZ or CTSH or CTSC or CTSD or NAPSA or CTSL or CTSV or CTSK or CTSS or CTSB or TPP1 or CTSW or CTSF or CTSE or CTSO. Closed in the default model.
- apoB100 + 4560 ATP + 9120 H2O → 4560 ADP + 275 alanine + 150 arginine + 247 asparagine + 233 aspartate + 25 cysteine + 298 glutamate + 230 glutamine + 207 glycine + 4584 H+ + 115 histidine + 285 isoleucine + 533 leucine + 357 lysine + 79 methionine + 224 phenylalanine + 4560 Pi + 171 proline + 392 serine + 300 threonine + 37 tryptophan + 151 tyrosine + 252 valine in the cytosol. MAR05264, no gene assigned. Closed in the default model.
- apoB100 + 4560 ATP + 9120 H2O → 4560 ADP + 275 alanine + 150 arginine + 247 asparagine + 233 aspartate + 25 cysteine + 298 glutamate + 230 glutamine + 207 glycine + 4584 H+ + 115 histidine + 285 isoleucine + 533 leucine + 357 lysine + 79 methionine + 224 phenylalanine + 4560 Pi + 171 proline + 392 serine + 300 threonine + 37 tryptophan + 151 tyrosine + 252 valine in the lysosome. MAR05265, encoded by CTSA or CTSG or LGMN or CTSZ or CTSH or CTSC or CTSD or NAPSA or CTSL or CTSV or CTSK or CTSS or CTSB or TPP1 or CTSW or CTSF or CTSE or CTSO.
- apo-[ACP] + 123 ATP + 246 H2O → 123 ADP + 11 alanine + 9 arginine + asparagine + 8 aspartate + 2 cysteine + 5 glutamate + 7 glutamine + 6 glycine + 123 H+ + histidine + 4 isoleucine + 20 leucine + 4 lysine + 5 methionine + 3 phenylalanine + 123 Pi + 9 proline + 8 serine + 6 threonine + 4 tyrosine + 11 valine in the cytosol. MAR05266, no gene assigned. Closed in the default model.
- 86 ATP + 172 H2O + mitoApo-[ACP] → 86 ADP + 3 alanine + arginine + asparagine + 13 aspartate + cysteine + 9 glutamate + 3 glutamine + 3 glycine + 100 H+ + histidine + 8 isoleucine + 10 leucine + 7 lysine + 5 methionine + 3 phenylalanine + 86 Pi + 5 proline + 3 serine + threonine + 4 tyrosine + 6 valine in the mitochondria. MAR05267, no gene assigned. Closed in the default model.
- apoC1 + 82 ATP + 164 H2O → 82 ADP + 5 alanine + 4 arginine + asparagine + 4 aspartate + 8 glutamate + 3 glutamine + 3 glycine + 81 H+ + 4 isoleucine + 12 leucine + 9 lysine + 2 methionine + 4 phenylalanine + 82 Pi + 4 proline + 9 serine + 3 threonine + tryptophan + 7 valine in the cytosol. MAR05268, no gene assigned. Closed in the default model.
- apoC2 + 100 ATP + 200 H2O → 100 ADP + 7 alanine + 2 arginine + asparagine + 4 aspartate + 8 glutamate + 8 glutamine + 5 glycine + 104 H+ + isoleucine + 15 leucine + 6 lysine + 3 methionine + 4 phenylalanine + 100 Pi + 5 proline + 9 serine + 10 threonine + tryptophan + 5 tyrosine + 7 valine in the cytosol. MAR05269, no gene assigned. Closed in the default model.
- apoC3 + 98 ATP + 196 H2O → 98 ADP + 15 alanine + 4 arginine + 7 aspartate + 5 glutamate + 6 glutamine + 3 glycine + 100 H+ + histidine + 11 leucine + 6 lysine + 3 methionine + 4 phenylalanine + 98 Pi + 3 proline + 12 serine + 5 threonine + 3 tryptophan + 2 tyrosine + 9 valine in the cytosol. MAR05270, no gene assigned. Closed in the default model.
- 2673 ATP + fibrinogen + 5346 H2O → 2673 ADP + 134 alanine + 134 arginine + 138 asparagine + 176 aspartate + 48 cysteine + 186 glutamate + 110 glutamine + 262 glycine + 2747 H+ + 62 histidine + 104 isoleucine + 166 leucine + 154 lysine + 48 methionine + 98 phenylalanine + 2673 Pi + 114 proline + 278 serine + 182 threonine + 60 tryptophan + 98 tyrosine + 122 valine in the cytosol. MAR05271, no gene assigned. Closed in the default model.
- 2673 ATP + fibrinogen + 5346 H2O → 2673 ADP + 134 alanine + 134 arginine + 138 asparagine + 176 aspartate + 48 cysteine + 186 glutamate + 110 glutamine + 262 glycine + 2747 H+ + 62 histidine + 104 isoleucine + 166 leucine + 154 lysine + 48 methionine + 98 phenylalanine + 2673 Pi + 114 proline + 278 serine + 182 threonine + 60 tryptophan + 98 tyrosine + 122 valine in the lysosome. MAR05272, encoded by CTSA or CTSG or LGMN or CTSZ or CTSH or CTSC or CTSD or NAPSA or CTSL or CTSV or CTSK or CTSS or CTSB or TPP1 or CTSW or CTSF or CTSE or CTSO. Closed in the default model.
- 405 ATP + 810 H2O + haptoglobin → 405 ADP + 30 alanine + 9 arginine + 21 asparagine + 25 aspartate + 12 cysteine + 25 glutamate + 17 glutamine + 31 glycine + 411 H+ + 13 histidine + 18 isoleucine + 31 leucine + 35 lysine + 5 methionine + 8 phenylalanine + 405 Pi + 21 proline + 18 serine + 22 threonine + 8 tryptophan + 21 tyrosine + 36 valine in the cytosol. MAR05273, no gene assigned. Closed in the default model.
- 405 ATP + 810 H2O + haptoglobin → 405 ADP + 30 alanine + 9 arginine + 21 asparagine + 25 aspartate + 12 cysteine + 25 glutamate + 17 glutamine + 31 glycine + 411 H+ + 13 histidine + 18 isoleucine + 31 leucine + 35 lysine + 5 methionine + 8 phenylalanine + 405 Pi + 21 proline + 18 serine + 22 threonine + 8 tryptophan + 21 tyrosine + 36 valine in the lysosome. MAR05274, encoded by CTSA or CTSG or LGMN or CTSZ or CTSH or CTSC or CTSD or NAPSA or CTSL or CTSV or CTSK or CTSS or CTSB or TPP1 or CTSW or CTSF or CTSE or CTSO. Closed in the default model.
- 809 ATP + 1618 H2O + plasminogen → 809 ADP + 37 alanine + 42 arginine + 40 asparagine + 36 aspartate + 48 cysteine + 56 glutamate + 31 glutamine + 62 glycine + 810 H+ + 24 histidine + 22 isoleucine + 48 leucine + 49 lysine + 11 methionine + 21 phenylalanine + 809 Pi + 69 proline + 56 serine + 61 threonine + 19 tryptophan + 30 tyrosine + 48 valine in the cytosol. MAR05275, no gene assigned. Closed in the default model.
- 809 ATP + 1618 H2O + plasminogen → 809 ADP + 37 alanine + 42 arginine + 40 asparagine + 36 aspartate + 48 cysteine + 56 glutamate + 31 glutamine + 62 glycine + 810 H+ + 24 histidine + 22 isoleucine + 48 leucine + 49 lysine + 11 methionine + 21 phenylalanine + 809 Pi + 69 proline + 56 serine + 61 threonine + 19 tryptophan + 30 tyrosine + 48 valine in the lysosome. MAR05276, encoded by CTSA or CTSG or LGMN or CTSZ or CTSH or CTSC or CTSD or NAPSA or CTSL or CTSV or CTSK or CTSS or CTSB or TPP1 or CTSW or CTSF or CTSE or CTSO. Closed in the default model.
- 621 ATP + 1242 H2O + prothrombin → 621 ADP + 42 alanine + 44 arginine + 25 asparagine + 35 aspartate + 26 cysteine + 51 glutamate + 26 glutamine + 49 glycine + 634 H+ + 13 histidine + 22 isoleucine + 51 leucine + 29 lysine + 9 methionine + 21 phenylalanine + 621 Pi + 33 proline + 38 serine + 36 threonine + 14 tryptophan + 21 tyrosine + 37 valine in the cytosol. MAR05277, no gene assigned. Closed in the default model.
- 621 ATP + 1242 H2O + prothrombin → 621 ADP + 42 alanine + 44 arginine + 25 asparagine + 35 aspartate + 26 cysteine + 51 glutamate + 26 glutamine + 49 glycine + 634 H+ + 13 histidine + 22 isoleucine + 51 leucine + 29 lysine + 9 methionine + 21 phenylalanine + 621 Pi + 33 proline + 38 serine + 36 threonine + 14 tryptophan + 21 tyrosine + 37 valine in the lysosome. MAR05278, encoded by CTSA or CTSG or LGMN or CTSZ or CTSH or CTSC or CTSD or NAPSA or CTSL or CTSV or CTSK or CTSS or CTSB or TPP1 or CTSW or CTSF or CTSE or CTSO. Closed in the default model.
- MAM00186c + 697 ATP + 1394 H2O → 697 ADP + 61 alanine + 27 arginine + 34 asparagine + 45 aspartate + 40 cysteine + 42 glutamate + 17 glutamine + 52 glycine + 699 H+ + 19 histidine + 15 isoleucine + 65 leucine + 58 lysine + 10 methionine + 28 phenylalanine + 697 Pi + 32 proline + 41 serine + 30 threonine + 8 tryptophan + 26 tyrosine + 48 valine in the cytosol. MAR05279, no gene assigned. Closed in the default model.
- MAM00186l + 697 ATP + 1394 H2O → 697 ADP + 61 alanine + 27 arginine + 34 asparagine + 45 aspartate + 40 cysteine + 42 glutamate + 17 glutamine + 52 glycine + 699 H+ + 19 histidine + 15 isoleucine + 65 leucine + 58 lysine + 10 methionine + 28 phenylalanine + 697 Pi + 32 proline + 41 serine + 30 threonine + 8 tryptophan + 26 tyrosine + 48 valine in the lysosome. MAR05280, encoded by CTSA or CTSG or LGMN or CTSZ or CTSH or CTSC or CTSD or NAPSA or CTSL or CTSV or CTSK or CTSS or CTSB or TPP1 or CTSW or CTSF or CTSE or CTSO. Closed in the default model.
- apoE + 316 ATP + 632 H2O → 316 ADP + 39 alanine + 34 arginine + asparagine + 11 aspartate + 2 cysteine + 40 glutamate + 32 glutamine + 18 glycine + 320 H+ + 2 histidine + 2 isoleucine + 41 leucine + 13 lysine + 8 methionine + 4 phenylalanine + 316 Pi + 8 proline + 14 serine + 12 threonine + 8 tryptophan + 4 tyrosine + 24 valine in the cytosol. MAR05281, no gene assigned. Closed in the default model.
- apoE + 316 ATP + 632 H2O → 316 ADP + 39 alanine + 34 arginine + asparagine + 11 aspartate + 2 cysteine + 40 glutamate + 32 glutamine + 18 glycine + 320 H+ + 2 histidine + 2 isoleucine + 41 leucine + 13 lysine + 8 methionine + 4 phenylalanine + 316 Pi + 8 proline + 14 serine + 12 threonine + 8 tryptophan + 4 tyrosine + 24 valine in the lysosome. MAR05282, encoded by CTSA or CTSG or LGMN or CTSZ or CTSH or CTSC or CTSD or NAPSA or CTSL or CTSV or CTSK or CTSS or CTSB or TPP1 or CTSW or CTSF or CTSE or CTSO.
- apoA1 + 266 ATP + 532 H2O → 266 ADP + 23 alanine + 17 arginine + 5 asparagine + 16 aspartate + 30 glutamate + 19 glutamine + 11 glycine + 273 H+ + 6 histidine + 41 leucine + 22 lysine + 4 methionine + 8 phenylalanine + 266 Pi + 10 proline + 16 serine + 12 threonine + 5 tryptophan + 7 tyrosine + 15 valine in the cytosol. MAR05283, no gene assigned. Closed in the default model.
- apoA1 + 266 ATP + 532 H2O → 266 ADP + 23 alanine + 17 arginine + 5 asparagine + 16 aspartate + 30 glutamate + 19 glutamine + 11 glycine + 273 H+ + 6 histidine + 41 leucine + 22 lysine + 4 methionine + 8 phenylalanine + 266 Pi + 10 proline + 16 serine + 12 threonine + 5 tryptophan + 7 tyrosine + 15 valine in the lysosome. MAR05284, encoded by CTSA or CTSG or LGMN or CTSZ or CTSH or CTSC or CTSD or NAPSA or CTSL or CTSV or CTSK or CTSS or CTSB or TPP1 or CTSW or CTSF or CTSE or CTSO. Closed in the default model.
- 284 ATP + 568 H2O + STAR → 284 ADP + 21 alanine + 20 arginine + 11 asparagine + 10 aspartate + 5 cysteine + 22 glutamate + 17 glutamine + 21 glycine + 277 H+ + 6 histidine + 10 isoleucine + 31 leucine + 19 lysine + 12 methionine + 6 phenylalanine + 284 Pi + 12 proline + 20 serine + 12 threonine + 5 tryptophan + 4 tyrosine + 21 valine in the lysosome. MAR05285, encoded by CTSA or CTSG or LGMN or CTSZ or CTSH or CTSC or CTSD or NAPSA or CTSL or CTSV or CTSK or CTSS or CTSB or TPP1 or CTSW or CTSF or CTSE or CTSO. Closed in the default model.
- 192 ATP + GM2A + 384 H2O → 192 ADP + 10 alanine + 4 arginine + 3 asparagine + 9 aspartate + 8 cysteine + 11 glutamate + 4 glutamine + 13 glycine + 197 H+ + 3 histidine + 12 isoleucine + 28 leucine + 11 lysine + 4 methionine + 5 phenylalanine + 192 Pi + 19 proline + 20 serine + 10 threonine + 3 tryptophan + 4 tyrosine + 12 valine in the lysosome. MAR05286, encoded by CTSA or CTSG or LGMN or CTSZ or CTSH or CTSC or CTSD or NAPSA or CTSL or CTSV or CTSK or CTSS or CTSB or TPP1 or CTSW or CTSF or CTSE or CTSO. Closed in the default model.
- apocytochrome-C + 324 ATP + 648 H2O → 324 ADP + 38 alanine + 23 arginine + 5 asparagine + 14 aspartate + 6 cysteine + 15 glutamate + 7 glutamine + 28 glycine + 316 H+ + 10 histidine + 6 isoleucine + 37 leucine + 14 lysine + 14 methionine + 10 phenylalanine + 324 Pi + 26 proline + 25 serine + 10 threonine + 3 tryptophan + 14 tyrosine + 20 valine in the lysosome. MAR05287, encoded by CTSA or CTSG or LGMN or CTSZ or CTSH or CTSC or CTSD or NAPSA or CTSL or CTSV or CTSK or CTSS or CTSB or TPP1 or CTSW or CTSF or CTSE or CTSO. Closed in the default model.
- 349 ATP + glycogenin + 698 H2O → 349 ADP + 22 alanine + 12 arginine + 12 asparagine + 26 aspartate + 6 cysteine + 15 glutamate + 14 glutamine + 18 glycine + 360 H+ + 9 histidine + 12 isoleucine + 39 leucine + 18 lysine + 8 methionine + 20 phenylalanine + 349 Pi + 15 proline + 31 serine + 25 threonine + 7 tryptophan + 13 tyrosine + 28 valine in the cytosol. MAR05288 (EC 4.2.1.134), encoded by HACD1 or HACD2. PMID 10395894, 10721716, 15489334, 8602861, 8661012.
- apoB48 + 4562 ATP + 9124 H2O → 4562 ADP + 276 alanine + 150 arginine + 245 asparagine + 234 aspartate + 24 cysteine + 297 glutamate + 231 glutamine + 207 glycine + 4587 H+ + 114 histidine + 287 isoleucine + 536 leucine + 356 lysine + 79 methionine + 224 phenylalanine + 4562 Pi + 171 proline + 393 serine + 299 threonine + 37 tryptophan + 153 tyrosine + 250 valine in the lysosome. MAR05290, encoded by CTSA or CTSG or LGMN or CTSZ or CTSH or CTSC or CTSD or NAPSA or CTSL or CTSV or CTSK or CTSS or CTSB or TPP1 or CTSW or CTSF or CTSE or CTSO.
- 474 ATP + 948 H2O + LPL → 474 ADP + 34 alanine + 22 arginine + 20 asparagine + 22 aspartate + 10 cysteine + 31 glutamate + 13 glutamine + 32 glycine + 470 H+ + 16 histidine + 25 isoleucine + 38 leucine + 35 lysine + 7 methionine + 21 phenylalanine + 474 Pi + 20 proline + 43 serine + 25 threonine + 9 tryptophan + 17 tyrosine + 35 valine in the lysosome. MAR05291, no gene assigned. Closed in the default model.
- 104 ATP + 208 H2O + thioredoxin → 104 ADP + 8 alanine + 3 asparagine + 7 aspartate + 5 cysteine + 10 glutamate + 5 glutamine + 5 glycine + 109 H+ + histidine + 4 isoleucine + 6 leucine + 12 lysine + 3 methionine + 9 phenylalanine + 104 Pi + 3 proline + 7 serine + 4 threonine + tryptophan + tyrosine + 11 valine in the cytosol. MAR09817, no gene assigned. Closed in the default model.
- 165 ATP + 330 H2O + mitothioredoxin → 165 ADP + 11 alanine + 9 arginine + 4 asparagine + 12 aspartate + 3 cysteine + 6 glutamate + 10 glutamine + 10 glycine + 163 H+ + 3 histidine + 9 isoleucine + 15 leucine + 11 lysine + 4 methionine + 6 phenylalanine + 165 Pi + 12 proline + 8 serine + 12 threonine + 2 tryptophan + 2 tyrosine + 17 valine in the cytosol. MAR09818, no gene assigned. Closed in the default model.

Genes: ALB, CTSA, CTSG, LGMN, CTSZ, CTSH, CTSC, CTSD, NAPSA, CTSL, CTSV, CTSK, CTSS, CTSB, TPP1, CTSW, CTSF, CTSE, CTSO, HACD1, HACD2